A KEGG organism pathway
Organism: Mycobacterium tuberculosis H37Ra (Prokaryotes > Bacteria > Actinomycetota > Mycobacterium)
Derived from the reference map by orthology, which does not show that the pathway is active here.

Genes
  MRA_0935: putative short-chain type dehydrogenase/reductase [K00076; EC 1.1.1.159]

The pathway described above: Secondary bile acid biosynthesis - Mycobacterium tuberculosis H37Ra
KEGG pathway mra00121
Class: Metabolism > Lipid metabolism
